One subsystem of Path2Models BMID000000140745, a genome-scale metabolic model of Vibrio cholerae serotype O1 (strain MJ-1236): 3 reactions and 4 genes.
The model assigns no subsystems; reactions are grouped by the KEGG pathway of their KEGG reaction, so a group may be only a fragment of its pathway. Arrows are two-way because the pipeline did not curate directions.

1. Aldehyde:NAD+ oxidoreductase, EC 1.2.1.3
   H2O + perillyl aldehyde + NAD(+) <=> 2 H(+) + NADH(2-) + perillate  (intracellular)
   Genes: VCD_002555 or VCD_003508

2. trans-2-Methyl-5-isopropylhexa-2,5-dienoyl-CoA hydro-lyase, EC 4.2.1.17
   3-Hydroxy-2,6-dimethyl-5-methylene-heptanoyl-CoA <=> trans-2-Methyl-5-isopropylhexa-2,5-dienoyl-CoA + H2O  (intracellular)
   Genes: VCD_001454 or VCD_003295

3. cis-2-Methyl-5-isopropylhexa-2,5-dienoyl-CoA hydro-lyase, EC 4.2.1.17
   3-Hydroxy-2,6-dimethyl-5-methylene-heptanoyl-CoA <=> cis-2-Methyl-5-isopropylhexa-2,5-dienoyl-CoA + H2O  (intracellular)
   Genes: VCD_001454 or VCD_003295

Subsystem: Limonene and pinene degradation